Riboflavin metabolism in an organism or community that the file does not name
Subsystem of bin48.mdl (vicru93/Community-scale-metabolic-modelling-in-AD), a genome-scale metabolic model of an organism or community that the file does not name. It holds 7 reactions and 6 genes.
The model file names no subsystems; reactions are grouped by the subsystem or pathway that their identifiers have in BiGG, VMH, KEGG or MetaCyc, so a group may be only a fragment of its pathway.

1. 2,5-Diamino-6-hydroxy-4-(5-phosphoribosylamino)-pyrimidine 2-aminohydrolase (rxn02475_c0), EC 3.5.4.26
   H2O + H+ + 2,5-Diamino-6-(5'-phosphoribosylamino)-4-pyrimidineone → NH3 + 5-Amino-6--5-phosphoribosylaminouracil  (cytosol)
   Genes: bin48.fa_assembly.RAST.CDS.198
   Rhea 21871, 21869; KEGG R03459; MetaNetX MNXR97435, MNXR141996

2. 5-amino-6-(5-phosphoribitylamino)uracil:NADP+ 1'-oxidoreductase (rxn02474_c0), EC 1.1.1.193
   NADP + 5-Amino-6--5-phosphoribitylaminouracil ⇌ NADPH + H+ + 5-Amino-6--5-phosphoribosylaminouracil  (cytosol)
   Genes: bin48.fa_assembly.RAST.CDS.198
   Rhea 17848, 17847; KEGG R03458; MetaNetX MNXR95898

3. 2,5-diamino-6-ribitylamino-4(3H)-pyrimidinone 5'-phosphate deaminase (rxn10506_c0), EC 3.5.4.-
   H2O + H+ + 2,5-diamino-6-ribitylamino-4(3H)-pyrimidinone 5'-phosphate → NH3 + 5-Amino-6--5-phosphoribitylaminouracil  (cytosol)
   Genes: bin48.fa_assembly.RAST.CDS.198
   KEGG R09377; MetaNetX MNXR142381, MNXR112805

4. ATP:riboflavin 5'-phosphotransferase (rxn00392_c0), EC 2.7.1.26
   ATP + Riboflavin ⇌ ADP + FMN + H+  (cytosol)
   Genes: bin48.fa_assembly.RAST.CDS.266
   Rhea 14360, 14358; KEGG R00549; MetaNetX MNXR103429

5. ATP:FMN adenylyltransferase (rxn00122_c0), EC 2.7.7.2
   ATP + FMN → PPi + FAD  (cytosol)
   Genes: bin48.fa_assembly.RAST.CDS.266
   Rhea 17238, 17240; KEGG R00161; MetaNetX MNXR95501

6. 5-amino-6-(D-ribitylamino)uracil butanedionetransferase (rxn03080_c0), EC 2.5.1.78
   4--1-D-Ribitylamino-5-aminouracil + 3-4-dihydroxy-2-butanone4-phosphate → 2 H2O + Phosphate + H+ + 6-7-Dimethyl-8--1-D-ribityllumazine  (cytosol)
   Genes: bin48.fa_assembly.RAST.CDS.788_mRNA and bin48.fa_assembly.RAST.CDS.788
   Rhea 26155; KEGG R04457; MetaNetX MNXR97501

7. 6,7-Dimethyl-8-(1-D-ribityl)lumazine:6,7-dimethyl-8-(1-D-ribityl)lumazine 2,3-butanediyltransferase (rxn00048_c0), EC 2.5.1.9
   H+ + 2 6-7-Dimethyl-8--1-D-ribityllumazine → Riboflavin + 4--1-D-Ribitylamino-5-aminouracil  (cytosol)
   Genes: bin48.fa_assembly.RAST.CDS.83_mRNA and bin48.fa_assembly.RAST.CDS.83
   Rhea 20773, 20775; KEGG R00066; MetaNetX MNXR103430